One subsystem of SRR22360825_bin.2 (ParkinsonLab/Chicken_microbiome), a genome-scale metabolic model of an organism or community that the file does not name: 5 reactions and 1 gene.

- Glucose-1-phosphate ⇌ D-glucose-6-phosphate in the cytosol. alpha-D-Glucose 1-phosphate 1,6-phosphomutase (EC 5.4.2.2, 2.7.5.1), no gene assigned. KEGG R08639; MetaNetX MNXR102548.
- Ribose 1-phosphate ⇌ ribose-5-phosphate in the cytosol. D-Ribose 1,5-phosphomutase (EC 5.4.2.7, 2.7.5.6), encoded by k141_141960_2593_1421. MetaNetX MNXR106810.
- alpha-D-Hexose 1-phosphate ⇌ alpha-D-Hexose 6-phosphate in the cytosol. alpha-D-Hexose 1-phosphate 1,6-phosphomutase (EC 5.4.2.2, 2.7.5.1), no gene assigned. KEGG R03319; MetaNetX MNXR108091.
- Glucose-1-phosphate ⇌ beta-D-Glucose 6-phosphate in the cytosol. alpha-D-glucose 1,6-phosphomutase (EC 5.4.2.2, 2.7.5.1), no gene assigned.
- Ribose 1-phosphate ⇌ alpha-D-Ribose 5-phosphate in the cytosol. D-Ribose 1,5-phosphomutase (EC 5.4.2.7, 2.7.5.6), encoded by k141_141960_2593_1421.

Subsystem: glucose and glucose-1-phosphate degradation